One subsystem of 2023-04-19_First_EC_model (eljungqvist/eciGEL), a genome-scale metabolic model of an organism or community that the file does not name: 8 reactions and 2 genes.
The model file names no subsystems; reactions are grouped by the subsystem or pathway that their identifiers have in BiGG, VMH, KEGG or MetaCyc, so a group may be only a fragment of its pathway.

reaction | equation | compartment | EC | gene rule | PMID
4-hydroxy-5-phenyltetrahydro-1,3-oxazin-2-one:NAD+ oxidoreductase | NAD+ + 4-Hydroxy-5-phenyltetrahydro-1,3-oxazin-2-one → NADH + H+ + 5-Phenyl-1,3-oxazinane-2,4-dione | cytosol | 1.1.1.1 | G_IB49_13935 | -
alcophosphamide:NAD+ oxidoreductase | NADH + H+ + Aldophosphamide → NAD+ + Alcophosphamide | cytosol | 1.1.1.1 | G_IB49_13935 | -
alcophosphamide:NAD+ oxidoreductase (reversible) | NAD+ + Alcophosphamide → NADH + H+ + Aldophosphamide | cytosol | 1.1.1.1 | G_IB49_13935 | -
carboxyphosphamide:NADP+ oxidoreductase | H2O + NADP+ + Aldophosphamide → NADPH + H+ + Carboxyphosphamide | cytosol | 1.2.1.5 | G_IB49_05715 | -
carboxyphosphamide:NADP+ oxidoreductase (reversible) | NADPH + H+ + Carboxyphosphamide → H2O + NADP+ + Aldophosphamide | cytosol | 1.2.1.5 | G_IB49_05715 | -
2-phenyl-1,3-propanediol monocarbamate:NAD+ oxidoreductase | NAD+ + 2-Phenyl-1,3-propanediol monocarbamate → NADH + H+ + 3-Carbamoyl-2-phenylpropionaldehyde | cytosol | 1.1.1.1 | G_IB49_13935 | -
2-phenyl-1,3-propanediol monocarbamate:NAD+ oxidoreductase (reversible) | NADH + H+ + 3-Carbamoyl-2-phenylpropionaldehyde → NAD+ + 2-Phenyl-1,3-propanediol monocarbamate | cytosol | 1.1.1.1 | G_IB49_13935 | -
3-carbamoyl-2-phenylpropionaldehyde:NAD+ oxidoreductase | H2O + NAD+ + 3-Carbamoyl-2-phenylpropionaldehyde → NADH + H+ + 3-Carbamoyl-2-phenylpropionic acid | cytosol | 1.2.1.5 | G_IB49_05715 | -

Subsystem: Drug metabolism - cytochrome P450